2702.337 (emmamglass/bacterialvaginosis_interactions), a genome-scale metabolic model of Gardnerella vaginalis: subsystems with one or two reactions
The model file names no subsystems; reactions are grouped by the subsystem or pathway that their identifiers have in BiGG, VMH, KEGG or MetaCyc, so a group may be only a fragment of its pathway.
Gene identifiers with a prefix, such as gvg:HMPREF0421_20564, appear to be sequence matches in KEGG and can belong to other species.

Citrate cycle (TCA cycle)
1. Complex_II (rxn30643_c), EC 1.3.5.1
   Succinate + Q <-> Fumarate + QH2  (cytosol)
   Genes: gvg:HMPREF0421_20564 or gvh:HMPREF9231_0611
2. Fumarate Hydratase (rxn33856_c), EC 4.2.1.2
   L-Malate <-> H2O + Fumarate  (cytosol)
   Genes: ccv:CCV52592_0433

Pentose and glucuronate interconversions
1. 2-Dehydro-3-Deoxy-D-Pentonate Glycolaldehyde-Lyase (Pyruvate-Forming) (rxn01306_c), EC 4.1.2.28
   2-Dehydro-3-deoxy-D-xylonate <-> Pyruvate + Glycolaldehyde  (cytosol)
   Genes: est:DN752_12410 or gvh:HMPREF9231_0874
2. GALU (rxn38117_c), EC 2.7.7.9
   UTP + Glucose-1-phosphate <-> UDP-glucose + PPi  (cytosol)
   Genes: gvh:HMPREF9231_0746

Chloroalkane and chloroalkene degradation
1. cis-3-Chloro-2-propene-1-ol:NAD+ oxidoreductase (rxn14089_c), EC 1.1.1.1
   cis-3-Chloro-2-propene-1-ol + NAD <-> cis-3-Chloroallyl aldehyde + NADH + H+  (cytosol)
   Genes: gvg:HMPREF0421_20841 or gvh:HMPREF9231_0240
2. Reduced Ferredoxin:Acetylene Oxidoreductase (Atp-Hydrolysing) (rxn06926_c), EC 1.18.6.1
   Ethyne + H2O + ATP + H+ + Reducedferredoxin <-> Ethylene + ADP + Phosphate + Oxidizedferredoxin  (cytosol)
   Genes: mmob:F6R98_04795 or cyp:PCC8801_1785

Naphthalene degradation
1. Alcohol:Nad+ Oxidoreductase (rxn31891_c), EC 1.1.1.1
   (2-Naphthyl)methanol + NAD <-> 2-Naphthaldehyde + NADH + H+  (cytosol)
   Genes: gvg:HMPREF0421_20841 or gvh:HMPREF9231_0240
2. 1-Hydroxymethylnaphthalene:Nad+ Oxidoreductase (rxn04726_c), EC 1.1.1.1
   1-Naphthalenemethanol + NAD <-> 1-Naphthaldehyde + NADH + H+  (cytosol)
   Genes: gvg:HMPREF0421_20841 or gvh:HMPREF9231_0240

Fatty Acid Degradation
1. primary_alcohol:NAD+ oxidoreductase (rxn05871_c), EC 1.1.1.1, 1.1.1.71
   1-Alcohol + NAD <-> RCHO + NADH + H+  (cytosol)
   Genes: gvg:HMPREF0421_20841 or gvh:HMPREF9231_0240
2. Acetyl-Coa C-Acyltransferase, Putative / 3-Ketoacyl-Coa Thiolase, Putative (rxn31210_c), EC 2.3.1.9
   2 Acetyl-CoA <-> CoA + Acetoacetyl-CoA  (cytosol)
   Genes: gvh:HMPREF9231_0432

Retinol metabolism
1. Retinol Dehydrogenase (rxn32074_c), EC 1.1.1.1, 1.1.1.105
   Retinol + NAD <-> Retinal + NADH + H+  (cytosol)
   Genes: gvg:HMPREF0421_20841

Biotin metabolism
1. Biotin:CoA ligase (AMP-forming) (rxn00792_c), EC 6.2.1.11, 6.3.4.10, 6.3.4.11
   BIOT + ATP -> Biotinyl-5-AMP + PPi  (cytosol)
   Genes: gvh:HMPREF9231_1192 or dga:DEGR_01000
2. Biotinyl-5'-AMP:apo-[carboxylase] ligase (AMP-forming) (rxn06864_c), EC 6.3.4.10, 6.3.4.11, 6.3.4.15
   Apo-[carboxylase] + Biotinyl-5-AMP <-> Holo-[carboxylase] + AMP + 2 H+  (cytosol)
   Genes: gvh:HMPREF9231_1192 or dga:DEGR_01000

S-methyl-5'-thioadenosine degradation III
1. S-Methyl-5'-Thioadenosine Amidohydrolase (rxn16503_c), EC 3.5.4.31
   H2O + H+ + 5-Methylthioadenosine <-> 5'-Deoxy-5'-methylthioinosine + NH3  (cytosol)
   Genes: tgg:A3K92_09005

Chlorocyclohexane and chlorobenzene degradation
1. Chloroacetic acid halidohydrolase (rxn03599_c), EC 3.8.1.2, 3.8.1.3
   Chloroacetic acid + H2O <-> Cl- + Glycolate + H+  (cytosol)
   Genes: gvg:HMPREF0421_20683

Glutathione metabolism
1. Cytosol Aminopeptidase (rxn31689_c), EC 3.4.11.1, 3.4.11.2, 3.4.11.23
   R-S-Cysteinylglycine + H2O <-> R-S-Alanine + Glycine  (cytosol)
   Genes: gvg:HMPREF0421_21190
2. L-cysteinylglycine dipeptidase (rxn32991_c), EC 3.4.11.1, 3.4.11.2, 3.4.11.23
   Cys-Gly + H2O <-> L-Cysteine + Glycine  (cytosol)
   Genes: gvg:HMPREF0421_21190

Limonene and pinene degradation
1. 4-isopropenyl-7-methyloxepan-2-one lactonohydrolase (rxn14136_c), EC 3.1.1.83
   (4S,7R)-4-Isopropenyl-7-methyl-2-oxo-oxepanone + H2O -> (3S)-6-Hydroxy-3-isopropenyl-heptanoate + H+  (cytosol)
   Genes: lmoi:VV02_08280

Caprolactam degradation
1. epsilon-Caprolactone lactonohydrolase (rxn02663_c), EC 3.1.1.-, 3.1.1.17
   2-Oxepanone + H2O -> 6-Hydroxyhexanoate + H+  (cytosol)
   Genes: lmoi:VV02_08280

Sulfur metabolism
1. alkanesulfonate, reduced-FMN:oxygen oxidoreductase (rxn07204_c), EC 1.14.14.5
   Alkanesulfonate + O2 + FMNH2 <-> Sulfite + H2O + FMN + RCHO  (cytosol)
   Genes: pam:PANA_1376

Steroid hormone biosynthesis
1. Estrone 3-sulfate sulfohydrolase (rxn02798_c), EC 3.1.6.1, 3.1.6.2
   Estrone 3-sulfate + H2O -> Estrone + Sulfate + H+  (cytosol)
   Genes: vir:X953_15095

Glycosphingolipid biosynthesis - ganglio series
1. N-Acetyl-D-galactosaminyl-(N-acetylneuraminyl)-D-galactosyl-D- glucosylceramide N-acetylhexosaminohydrolase (rxn15478_c), EC 3.2.1.52
   GM2 + H2O <-> N-Acetyl-beta-D-galactosamine + GM3  (cytosol)
   Genes: gdj:Gdia_1396 or acel:acsn021_26320

Cyanoamino acid metabolism
1. (R)-Prunasin beta-D-glucohydrolase (rxn15343_c), EC 3.2.1.118
   H2O + (R)-Prunasin <-> Mandelonitrile + ALPHA-D-GLUCOSE  (cytosol)
   Genes: now:GBF35_11770
2. amygdalin beta-glucosidase (rxn15387_c), EC 3.2.1.117
   (R)-Prunasin + ALPHA-D-GLUCOSE <-> (R)-Amygdalin + H2O  (cytosol)
   Genes: now:GBF35_11770

Phenylpropanoid biosynthesis
1. Beta-D-Glucosyl-2-Coumarinate Glucohydrolase (rxn33569_c), EC 3.2.1.21
   beta-D-Glucosyl-2-coumarinate + H2O <-> beta-D-Glucose + 2-Coumarinate  (cytosol)
   Genes: now:GBF35_11770

Methane metabolism
1. Fructose-Bisphosphate Aldolase, Putative (rxn31335_c), EC 4.1.2.13
   Glycerone-phosphate + Glyceraldehyde3-phosphate <-> D-fructose-1,6-bisphosphate  (cytosol)
   Genes: gvg:HMPREF0421_20056
2. carbon-monoxide,water:ferredoxin oxidoreductase (rxn33380_c), EC 1.2.7.4
   CO2 + 3 H+ + Reducedferredoxin <-> CO + H2O + Oxidizedferredoxin  (cytosol)
   Genes: cthm:CFE_0172

D-Alanine metabolism
1. ALAR (rxn38030_c), EC 5.1.1.1
   L-Alanine <-> D-Alanine  (cytosol)
   Genes: gvg:HMPREF0421_20911 or rrs:RoseRS_2559
2. ALAALAr (rxn38070_c), EC 6.3.2.4
   ATP + 2 D-Alanine -> ADP + Phosphate + H+ + Ala-Ala  (cytosol)
   Genes: gvg:HMPREF0421_20313

Aminoacyl-tRNA biosynthesis
1. Glu-Trna(Gln):L-Glutamine Amido-Ligase(Adp-Forming) (rxn10534_c), EC 6.3.5.7
   Glu-tRNA(Gln) + H2O + ATP + L-Glutamine <-> Gln-tRNA(Gln) + ADP + Phosphate + L-Glutamate + H+  (cytosol)
   Genes: gvg:HMPREF0421_20064 or gvg:HMPREF0421_20063 or gvg:HMPREF0421_20065
2. Asp-tRNA(Asn):L-glutamine amido-ligase (ADP-forming) (rxn11595_c), EC 6.3.5.6
   Asn-tRNA(Asn) + ADP + Phosphate + L-Glutamate + 2 H+ <-> Asp-tRNA(Asn) + H2O + ATP + L-Glutamine  (cytosol)
   Genes: gvg:HMPREF0421_20064 or gvg:HMPREF0421_20063 or gvg:HMPREF0421_20065

Biosynthesis of ansamycins
1. 1-deoxy-1-imino-D-erythrose 4-phosphate synthase (rxn38499_c), EC 2.2.1.1
   Aminofructose 6-phosphate + ribose-5-phosphate <-> Iminoerythrose 4-phosphate + Sedoheptulose7-phosphate  (cytosol)
   Genes: gva:HMPREF0424_0902 or apv:Apar_0129

Styrene degradation
1. Acrylamidase (rxn38278_c), EC 3.5.1.4
   Acrylamide + H2O -> Acrylate + NH3  (cytosol)
   Genes: lagg:B0E33_10030 or vei:Veis_0353

Tryptophan metabolism
1. Indole Acetamide Hydrolase (rxn38702_c), EC 3.5.1.4
   Indole-3-acetamide + H2O -> Indoleacetate + NH3  (cytosol)
   Genes: lagg:B0E33_10030 or vei:Veis_0353
2. Acetyl-CoA:aralkylamine N-acetyltransferase (rxn02084_c), EC 2.3.1.87
   Serotonin + Acetyl-CoA -> N-Acetylserotonin + CoA + H+  (cytosol)
   Genes: sff:FOB90_08355

Ascorbate and aldarate metabolism
1. rxn07486 (rxn07486_c), EC 2.7.1.69
   L-Ascorbate + Protein N-pros-phosphohistidine <-> L-Ascorbate 6-phosphate + Protein histidine  (cytosol)
   Genes: gvh:HMPREF9231_0676

Inositol phosphate metabolism
1. 1D-myo-Inositol 1-phosphate phosphohydrolase (rxn30897_c), EC 3.1.3.25
   Inositol 1-phosphate + H2O -> L-Inositol + Phosphate  (cytosol)
   Genes: gvg:HMPREF0421_20796
2. 1D-myo-Inositol 4-phosphate phosphohydrolase (rxn28169_c), EC 3.1.3.25
   Inositol 4-phosphate + H2O -> Phosphate + L-Inositol  (cytosol)
   Genes: gvg:HMPREF0421_20796

Histidine metabolism
1. 5-Amino-2-oxopentanoate:2-oxoglutarate aminotransferase (rxn38148_c), EC 2.6.1.9
   imidazole acetol-phosphate + L-Glutamate <-> L-histidinol-phosphate + 2-Oxoglutarate  (cytosol)
   Genes: gvh:HMPREF9231_0222

molybdenum cofactor biosynthesis
1. Adenylyl-Molybdopterin:Molybdate Molybdate Transferase (Amp-Forming) (rxn16583_c), EC 2.10.1.1
   Molybdate + 5'-O-{[({[(5aR,8R,9aR)-2-amino-4-oxo-6-sulfanyl-7-sulfido-3,5,5a,8,9a,10-hexahydro-4H-pyrano[3,2-g]pteridin-8-yl]methoxy}phosphinato)oxy]phosphinato}adenosine + H+ <-> Mo-molybdopterin + H2O + AMP  (cytosol)
   Genes: iva:Isova_2221 or aai:AARI_04680

N-Glycan biosynthesis
1. GDPmannose:dolichyl-phosphate O-beta-D-mannosyltransferase (rxn05918_c), EC 2.4.1.83
   GDP-mannose + Dolichyl phosphate + H+ <-> Dolichyl phosphate D-mannose + GDP  (cytosol)
   Genes: dti:Desti_4859

enterobacterial common antigen biosynthesis
1. Udp-N-Acetyl-D-Glucosamine:Undecaprenyl-Phosphate N-Acetyl-D-Glucosamine Phosphotransferase (rxn08040_c), EC 2.7.8.33
   UDP-N-acetylglucosamine + Undecaprenylphosphate <-> Undecaprenyl diphospho N-acetyl-glucosamine + UMP  (cytosol)
   Genes: gvg:HMPREF0421_20944

Synthesis and degradation of ketone bodies
1. Hydroxymethylglutaryl Coa Synthase, Mitochondrial (rxn30395_c), EC 2.3.3.10, 4.1.3.5
   Acetoacetyl-CoA + H2O + Acetyl-CoA -> CoA + H+ + HMG-CoA  (cytosol)
   Genes: gvh:HMPREF9231_0430

Fatty acid elongation
1. Acetyl-Coa C-Acyltransferase, Putative / 3-Ketoacyl-Coa Thiolase, Putative (rxn19980_c), EC 2.3.1.16, 2.3.1.9
   Acetyl-CoA + Butyryl-CoA <-> 3-Oxohexanoyl-CoA + CoA  (cytosol)
   Genes: gvh:HMPREF9231_0432
2. Palmitoyl-Coa Deacylase (rxn20503_c), EC 3.1.2.2, 3.1.2.22
   H2O + Palmitoyl-CoA -> CoA + H+ + Palmitate  (cytosol)
   Genes: sper:EW093_07135

lactose degradation II
1. 3-Ketolactose Hydrolase (rxn38162_c), EC 3.2.1.23
   3-Ketolactose + H2O <-> 3-Keto-beta-D-galactose + beta-D-Glucose  (cytosol)
   Genes: lrs:PX52LOC_03356 or nao:Y958_30200

base-degraded thiamine salvage
1. 4-amino-5-aminomethyl-2-methylpyrimidine aminohydrolase (rxn16839_c), EC 3.5.99.2
   NH3 + Toxopyrimidine -> (4-amino-2-methylpyrimidin-5-yl)methanaminium + H2O + H+  (cytosol)
   Genes: gvh:HMPREF9231_0569

Butirosin and neomycin biosynthesis
1. FMN reductase (rxn13939_c), EC 1.5.1.-, 1.5.1.29, 1.5.1.38
   NADPH + FMN + H+ <-> NADP + FMNH2  (cytosol)
   Genes: gvh:HMPREF9231_0112

cyanate degradation
1. Carbonic acid hydro-lyase (rxn37640_c), EC 4.2.1.1
   H+ + H2CO3 <-> H2O + CO2  (cytosol)
   Genes: gvh:HMPREF9231_0030

superpathway of seleno-compound metabolism
1. O3-Acetyl-L-serine acetate-lyase (adding hydrogen sulfide) (rxn35480_c), EC 2.5.1.47
   O-Acetyl-L-serine + Selenide <-> Selenocysteine + Acetate  (cytosol)
   Genes: pfla:Pflav_073950 or gvg:HMPREF0421_21031

archaetidylserine and archaetidylethanolamine biosynthesis
1. rxn46348_c, EC 1.3.1.101
   8 NAD(P)+ + (2S)-2,3-bis{[(3R,7R,11R)-3,7,11,15-tetramethylhexadecyl]oxy}propyl phosphate <-> 2,3-Bis-O-(geranylgeranyl)glycerol 1-phosphate + 8 NADH-P-OR-NOP + 8 H+  (cytosol)
2. rxn45744_c
   16 Oxidized-ferredoxins + (2S)-2,3-bis{[(3R,7R,11R)-3,7,11,15-tetramethylhexadecyl]oxy}propyl phosphate <-> 16 Reduced-ferredoxins + 16 H+ + 2,3-Bis-O-(geranylgeranyl)glycerol 1-phosphate  (cytosol)

superpathway of ergosterol biosynthesis I
1. squalene synthase (rxn23431_c), EC 2.5.1.21
   2 Farnesyldiphosphate + NADH-P-OR-NOP <-> Supraene + 2 PPi + H+ + NAD(P)+  (cytosol)

hypotaurine degradation
1. rxn42436_c, EC 2.6.1.77
   Pyruvate + Hypotaurine <-> 2-sulfinoacetaldehyde + L-Alanine  (cytosol)
2. rxn44232_c
   H2O + 2-sulfinoacetaldehyde <-> Acetaldehyde + Sulfite  (cytosol)

pyoverdine I biosynthesis
1. RXN-11126 (rxn21417_c)
   2 N5-formyl-N5-hydroxy-L-ornithine + L-2,4-Diaminobutyrate + L-Glutamate + L-Lysine + L-Arginine + 2 L-Serine + L-Tyrosine + 2 L-Threonine <-> ferribactin + 12 H2O  (cytosol)
2. rxn42091_c
   11 ATP + L-Glutamate + L-Lysine + L-Arginine + 2 L-Serine + L-Tyrosine + 2 L-Threonine + L-2,4-Diaminobutyrate + 2 N5-formyl-N5-hydroxy-L-ornithine <-> H2O + 11 PPi + 11 AMP + 22 H+ + ferribactin  (cytosol)

pyruvate to cytochrome bo oxidase electron transfer
1. Ubiquinol Oxidase (rxn12494_c), EC 1.10.3.-
   O2 [extracellular] + 2 Ubiquinol-8 [extracellular] + 4 H+ [extracellular] -> 2 Ubiquinone-8 [cytosol] + 2 H2O [cytosol] + 4 H+ [cytosol]

fructoselysine and psicoselysine degradation
1. rxn11510 (rxn11510_c), EC 2.7.1.-, 2.7.1.218
   fructoselysine + ATP <-> Fructoselysine 6-phosphate + ADP + H+  (cytosol)

Carotenoid biosynthesis
1. 4,4'-Diapophytoene:Fad Oxidoreductase (rxn07468_c), EC 1.3.8.2
   Dehydrosqualene -> 4,4'-Diaponeurosporene + 6 H+  (cytosol)
2. 4,4'-Diapophytoene:Fad Oxidoreductase (rxn39847_c), EC 1.3.8.o
   3 FADH2 + 4,4'-Diaponeurosporene -> 3 FAD + Dehydrosqualene  (cytosol)

L-methionine biosynthesis IV (archaea)
1. rxn41427_c, EC 2.8.1.m
   3 H+ + H2S + L-Aspartate4-semialdehyde + 2 Reduced-ferredoxins <-> H2O + Homocysteine + 2 Oxidized-ferredoxins  (cytosol)

poly(ribitol phosphate) wall teichoic acid biosynthesis I (B. subtilis)
1. Udp-N-Acetyl-D-Mannosamine:N-Acetyl-Beta-D-Glucosaminyldiphosphoundecaprenol Beta-1,4-N-Acetylmannosaminyltransferase (rxn03852_c), EC 2.4.1.187
   UDP-N-acetyl-D-mannosamine + Undecaprenyl diphospho N-acetyl-glucosamine <-> N-Acetyl-beta-D-mannosaminyl-1,4-N-acetyl-D- glucosaminyldiphosphoundecaprenol + UDP  (cytosol)

cellulose degradation I (cellulosome)
1. rxn46555_c
   3 H2O + Cellotetraose <-> 4 D-Glucose  (cytosol)

indole-3-acetate degradation
1. Anthranilate Hydroxylase (rxn17066_c), EC 1.14.12.1
   O2 + 3 H+ + Anthranilate + NADH-P-OR-NOP <-> CO2 + NH3 + Catechol + NAD(P)+  (cytosol)

assimilatory sulfate reduction II
1. SULFITE-REDUCTASE-FERREDOXIN-RXN (rxn27266_c), EC 1.8.7.1
   3 H2O + H2S + 6 Oxidized-ferredoxins <-> 6 H+ + Sulfite + 6 Reduced-ferredoxins  (cytosol)

hydrogen production I
1. bifurcating [FeFe] hydrogenase (rxn22535_c), EC 1.12.1.4
   NAD + 2 H2 + 2 Oxidized-ferredoxins <-> NADH + 3 H+ + 2 Reduced-ferredoxins  (cytosol)

1,3-propanediol biosynthesis (engineered)
1. D-glucose transport in via proton symport (rxn05573_c)
   D-Glucose [extracellular] + H+ [extracellular] <-> D-Glucose [cytosol] + H+ [cytosol]